Automatically generated model for Zebrafish-Brain-dko - Zebrafish-Brain-dko (SimonLammmm/ad-pd-retinoid): Glyoxylate and dicarboxylate metabolism
Organism: an organism or community that the file does not name
3 reactions.
The model file names no subsystems; reactions are grouped by the subsystem or pathway that their identifiers have in BiGG, VMH, KEGG or MetaCyc, so a group may be only a fragment of its pathway.

1. glycine synthase; [mitochondria] (GLYSm), EC 1.4.4.2, 1.8.1.4, 2.1.2.10
   NAD+ + Glycine + 5,6,7,8-Tetrahydrofolate <-> NADH + CO2 + Ammonia + H+ + 5,10-Methylenetetrahydrofolate  (mitochondrial matrix)

2. glycolate:NADP+ oxidoreductase [peroxisome] (GLYCLTDyp)
   NADPH + Glyoxylate + H+ -> NADP+ + Glycolate  (peroxisomal matrix)

3. Glycolate:oxygen 2-oxidoreductase [peroxisome] (GLYCTO1p), EC 1.1.3.15
   O2 + Glycolate -> Hydrogen peroxide + Glyoxylate  (peroxisomal matrix)